ecModel_batch (SysBioChalmers/EnzymeConstrained_humanModels): Glycosphingolipid biosynthesis-lacto and neolacto series
Organism: Homo sapiens
27 reactions and 13 genes.

reaction | equation | compartment | EC | gene rule | PMID
(No1) | LacCer pool [cytosol] + UDP-N-acetylglucosamine [cytosol] + 0.00029869 prot_Q9BYG0 [extracellular] → H+ [cytosol] + lc3Cer [cytosol] + UDP [cytosol] | several | - | B3GNT5 | -
(No1) | lc3Cer [cytosol] + UDP-galactose [cytosol] + 5.4616e-08 prot_Q9Y5Z6 [extracellular] → H+ [cytosol] + lc4Cer [cytosol] + UDP [cytosol] | several | - | B3GALT1 | -
(No1) | lc4Cer [cytosol] + UDP-galactose [cytosol] + 5.4616e-08 prot_Q8N5D6 [extracellular] → G00038 [cytosol] + UDP [cytosol] | several | - | GBGT1 | -
(arm) | lc3Cer + UDP-galactose → pmet_HMR_0875 | cytosol | - | B4GALT1 or B4GALT2 or B4GALT4 or B4GALT3 | -
(No1) | 5.4616e-08 prot_P15291 [extracellular] + pmet_HMR_0875 [cytosol] → H+ [cytosol] + paragloboside [cytosol] + UDP [cytosol] | several | - | B4GALT1 | -
(No1) | CMP-N-acetylneuraminate [cytosol] + paragloboside [cytosol] + 0.00047081 prot_Q9Y274 [extracellular] → CMP [cytosol] + H+ [cytosol] + sialyl-3-paragloboside [cytosol] | several | - | ST3GAL6 | -
(No1) | CMP-N-acetylneuraminate [cytosol] + sialyl-3-paragloboside [cytosol] + 0.016033 prot_Q92185 [extracellular] → 3,8-LD1 [cytosol] + CMP [cytosol] + H+ [cytosol] | several | - | ST8SIA1 | -
(arm) | paragloboside + UDP-N-acetylglucosamine → pmet_HMR_0889 | cytosol | - | B3GNT2 or B4GAT1 or B3GNT4 | -
(No1) | 0.0015694 prot_Q9NY97 [extracellular] + pmet_HMR_0889 [cytosol] → H+ [cytosol] + nLc5Cer [cytosol] + UDP [cytosol] | several | - | B3GNT2 | -
(arm) | nLc5Cer + UDP-galactose → pmet_HMR_0890 | cytosol | - | B4GALT1 or B4GALT2 or B4GALT4 or B4GALT3 | -
(No1) | 5.4616e-08 prot_P15291 [extracellular] + pmet_HMR_0890 [cytosol] → H+ [cytosol] + nLc6Cer [cytosol] + UDP [cytosol] | several | - | B4GALT1 | -
(arm) | nLc6Cer + UDP-N-acetylglucosamine → pmet_HMR_0891 | cytosol | - | B3GNT2 or B4GAT1 or B3GNT4 | -
(No1) | 0.0015694 prot_Q9NY97 [extracellular] + pmet_HMR_0891 [cytosol] → H+ [cytosol] + nLc7Cer [cytosol] + UDP [cytosol] | several | - | B3GNT2 | -
(No2) | 0.00029869 prot_O43505 [extracellular] + pmet_HMR_0891 [cytosol] → H+ [cytosol] + nLc7Cer [cytosol] + UDP [cytosol] | several | - | B4GAT1 | -
(No3) | 0.0015694 prot_Q9C0J1 [extracellular] + pmet_HMR_0891 [cytosol] → H+ [cytosol] + nLc7Cer [cytosol] + UDP [cytosol] | several | - | B3GNT4 | -
(No1) | nLc6Cer [cytosol] + UDP-N-acetylglucosamine [cytosol] + 0.003781 prot_Q8N0V5 [extracellular] → G00077 [cytosol] + H+ [cytosol] + UDP [cytosol] | several | - | GCNT2 | -
(No1) | CMP-N-acetylneuraminate [cytosol] + nLc6Cer [cytosol] + 0.00047081 prot_Q9Y274 [extracellular] → CMP [cytosol] + H+ [cytosol] + VI3NeuAc-nLc6Cer [cytosol] | several | - | ST3GAL6 | -
(No2) | 5.4616e-08 prot_O60909 [extracellular] + pmet_HMR_0890 [cytosol] → H+ [cytosol] + nLc6Cer [cytosol] + UDP [cytosol] | several | - | B4GALT2 | -
(No3) | 7.716e-05 prot_O60513 [extracellular] + pmet_HMR_0890 [cytosol] → H+ [cytosol] + nLc6Cer [cytosol] + UDP [cytosol] | several | - | B4GALT4 | -
(No4) | 5.4616e-08 prot_O60512 [extracellular] + pmet_HMR_0890 [cytosol] → H+ [cytosol] + nLc6Cer [cytosol] + UDP [cytosol] | several | - | B4GALT3 | -
(No2) | pmet_HMR_0889 [cytosol] + 0.00029869 prot_O43505 [extracellular] → H+ [cytosol] + nLc5Cer [cytosol] + UDP [cytosol] | several | - | B4GAT1 | -
(No3) | 0.0015694 prot_Q9C0J1 [extracellular] + pmet_HMR_0889 [cytosol] → H+ [cytosol] + nLc5Cer [cytosol] + UDP [cytosol] | several | - | B3GNT4 | -
(No2) | 5.4616e-08 prot_O60909 [extracellular] + pmet_HMR_0875 [cytosol] → H+ [cytosol] + paragloboside [cytosol] + UDP [cytosol] | several | - | B4GALT2 | -
(No3) | 7.716e-05 prot_O60513 [extracellular] + pmet_HMR_0875 [cytosol] → H+ [cytosol] + paragloboside [cytosol] + UDP [cytosol] | several | - | B4GALT4 | -
(No4) | 5.4616e-08 prot_O60512 [extracellular] + pmet_HMR_0875 [cytosol] → H+ [cytosol] + paragloboside [cytosol] + UDP [cytosol] | several | - | B4GALT3 | -
UDP-Alpha-D-Galactose:Sphingosine 1-Beta-Galactosyltransferase | sphingosine + UDP-galactose → H+ + psychosine + UDP | cytosol | 2.4.1.23 | - | -
(reversible) | H+ + psychosine + UDP → sphingosine + UDP-galactose | cytosol | 2.4.1.23 | - | -

Genes: B3GNT5, B3GALT1, GBGT1, B4GALT1, B4GALT2, B4GALT4, B4GALT3, ST3GAL6, ST8SIA1, B3GNT2, B4GAT1, B3GNT4, GCNT2